One subsystem of Path2Models BMID000000141777, a genome-scale metabolic model of Rhizobium sp. (strain NGR234): 28 reactions and 42 genes.
The model assigns no subsystems; reactions are grouped by the KEGG pathway of their KEGG reaction, so a group may be only a fragment of its pathway. Arrows are two-way because the pipeline did not curate directions.

1. CDP-diacylglycerol:L-serine 3-phosphatidyltransferase, EC 2.7.8.8
   H(+) + CMP + 3-sn-phosphatidyl-L-serine ⇌ a CDP-diacylglycerol + L-serine  (intracellular)
   Genes: NGR_c08730 or MetaCyc_GBYN_871_MONOMER

2. CDP-diacylglycerol:choline O-phosphatidyltransferase, EC 2.7.8.24
   H(+) + a 1,2-diacyl-sn-glycero-3-phosphocholine + CMP ⇌ a CDP-diacylglycerol + choline  (intracellular)
   Genes: NGR_c14490 or MetaCyc_GBYN_1446_MONOMER

3. CTP:phosphatidate cytidyltransferase, EC 2.7.7.41
   H(+) + diphosphate(3-) + a CDP-diacylglycerol ⇌ H(+) + a 1,2-diacylglycerol-3-phosphate + CTP(3-)  (intracellular)
   Genes: NGR_c01230 or NGR_c13390 or MetaCyc_GBYN_123_MONOMER or MetaCyc_GBYN_1337_MONOMER

4. acyl-CoA:1-acyl-sn-glycerol-3-phosphate 2-O-acyltransferase, EC 2.3.1.51
   a 1,2-diacylglycerol-3-phosphate + CoA ⇌ 1-acyl-sn-glycerol 3-phosphate + acyl-CoA  (intracellular)
   Genes: NGR_c00400 or NGR_c27040 or MetaCyc_GBYN_40_MONOMER or MetaCyc_GBYN_122_MONOMER or MetaCyc_GBYN_2696_MONOMER

5. acyl-CoA:sn-glycerol-3-phosphate 1-O-acyltransferase, EC 2.3.1.15
   CoA + 1-acyl-sn-glycerol 3-phosphate ⇌ acyl-CoA + sn-glycerol 3-phosphate(2-)  (intracellular)
   Genes: NGR_c09710 or NGR_c10880 or MetaCyc_GBYN_969_MONOMER or MetaCyc_GBYN_1086_MONOMER

6. sn-Glycero-3-phosphoethanolamine glycerophosphohydrolase, EC 3.1.4.2, 3.1.4.46
   H2O + sn-glycero-3-phosphoethanolamine zwitterion ⇌ H(+) + ethanolamine + sn-glycerol 3-phosphate(2-)  (intracellular)
   Genes: NGR_c08310 or NGR_c18110

7. ethanolamine ammonia-lyase (acetaldehyde-forming), EC 4.3.1.7
   NH4(+) + acetaldehyde ⇌ ethanolamine  (intracellular)
   Genes: NGR_c26790 or MetaCyc_GBYN_2671_MONOMER

8. L-1-phosphatidylethanolamine:L-serine phosphatidyltransferase, EC 2.7.8.29
   ethanolamine + 3-sn-phosphatidyl-L-serine ⇌ sn-glycero-3-phosphoethanolamine zwitterion + L-serine  (intracellular)
   Genes: NGR_c08720

9. 1-Acyl-sn-glycero-3-phosphoethanolamine aldehydohydrolase, EC 3.1.1.5
   H2O + 1-acyl-sn-glycero-3-phosphoethanolamine ⇌ H(+) + sn-glycero-3-phosphoethanolamine zwitterion + fatty acid anion  (intracellular)
   Genes: NGR_c28720

10. L-2-Lysophosphatidylethanolamine aldehydohydrolase, EC 3.1.1.5
   H2O + 2-acyl-sn-glycero-3-phosphoethanolamine ⇌ sn-glycero-3-phosphoethanolamine zwitterion + fatty acid anion  (intracellular)
   Genes: NGR_c28720

11. R02744, EC 3.1.1.5
   H2O + 2-acylglycerophosphocholine ⇌ H(+) + L-alpha-glycerophosphocholine + fatty acid anion  (intracellular)
   Genes: NGR_c28720 or MetaCyc_GBYN_2862_MONOMER

12. 1-Acyl-sn-glycero-3-phosphocholine acylhydrolase, EC 3.1.1.4, 3.1.1.5
   H2O + 1-acylglycerophosphocholine ⇌ L-alpha-glycerophosphocholine + fatty acid anion  (intracellular)
   Genes: NGR_c28720

13. sn-Glycero-3-phosphocholine glycerophosphohydrolase, EC 3.1.4.2, 3.1.4.46
   H2O + L-alpha-glycerophosphocholine ⇌ H(+) + sn-glycerol 3-phosphate(2-) + choline  (intracellular)
   Genes: NGR_c08310 or NGR_c18110

14. Phosphatidylcholine phosphatidohydrolase, EC 3.1.4.4
   H(+) + a 1,2-diacylglycerol-3-phosphate + choline ⇌ a 1,2-diacyl-sn-glycero-3-phosphocholine + H2O  (intracellular)
   Genes: MetaCyc_GBYN_1031_MONOMER

15. S-Adenosyl-L-methionine:phosphatidyl-N-dimethylethanolamine N-methyltransferase, EC 2.1.1.16, 2.1.1.71
   H(+) + a 1,2-diacyl-sn-glycero-3-phosphocholine + S-adenosyl-L-homocysteine ⇌ S-adenosyl-L-methionine + phosphatidyl-N,N-dimethylethanolamine  (intracellular)
   Genes: NGR_c36740

16. S-Adenosyl-L-methionine:phosphatidyl-N-methylethanolamine N-methyltransferase, EC 2.1.1.16, 2.1.1.71
   H(+) + S-adenosyl-L-homocysteine + phosphatidyl-N,N-dimethylethanolamine ⇌ S-adenosyl-L-methionine + phosphatidyl-N-methylethanolamine  (intracellular)
   Genes: NGR_c36740

17. S-Adenosyl-L-methionine:phosphatidylethanolamine N-methyltransferase, EC 2.1.1.17
   H(+) + S-adenosyl-L-homocysteine + phosphatidyl-N-methylethanolamine ⇌ S-adenosyl-L-methionine + sn-glycero-3-phosphoethanolamine zwitterion  (intracellular)
   Genes: NGR_c36740

18. S-adenosyl-L-methionine:1,2-diacyl-sn-glycerol 3-amino-3-carboxypropyltransferase
   H(+) + a diacylglycerolhomoserine + 5'-S-methyl-5'-thioadenosine ⇌ S-adenosyl-L-methionine + 1,2-diacyl-sn-glycerol  (intracellular)
   Genes: NGR_c21260 or MetaCyc_GBYN_2121_MONOMER

19. ATP:1,2-diacylglycerol 3-phosphotransferase, EC 2.7.1.107
   H(+) + a 1,2-diacylglycerol-3-phosphate + ADP ⇌ ATP + 1,2-diacyl-sn-glycerol  (intracellular)
   Genes: MetaCyc_GBYN_798_MONOMER or MetaCyc_GBYN_1728_MONOMER

20. S-adenosylmethionine:diacylglycerylhomoserine N-methyltransferase (diacylglyceryl-N,N,N-trimethylhomoserine-forming)
   3 H(+) + a diacylglyceryl-N,N,N-trimethylhomoserine + 3 S-adenosyl-L-homocysteine ⇌ a diacylglycerolhomoserine + 3 S-adenosyl-L-methionine  (intracellular)
   Genes: NGR_c21270 or MetaCyc_GBYN_2122_MONOMER

21. Phsophatidyl-L-serine carboxy-lyase, EC 4.1.1.65
   H(+) + 3-sn-phosphatidyl-L-serine ⇌ CO(2) + sn-glycero-3-phosphoethanolamine zwitterion  (intracellular)
   Genes: NGR_c08720 or MetaCyc_GBYN_870_MONOMER

22. sn-Glycerol-3-phosphate:NAD+ 2-oxidoreductase, EC 1.1.1.261, 1.1.1.8, 1.1.1.94
   H(+) + NADH(2-) + glycerone phosphate ⇌ sn-glycerol 3-phosphate(2-) + NAD(+)  (intracellular)
   Genes: NGR_c32130

23. sn-Glycerol-3-phosphate:NADP+ 2-oxidoreductase, EC 1.1.1.261, 1.1.1.94
   H(+) + NADPH + glycerone phosphate ⇌ NADP(+) + sn-glycerol 3-phosphate(2-)  (intracellular)
   Genes: NGR_c32130 or MetaCyc_GBYN_3200_MONOMER

24. sn-Glycerol-3-phosphate:(acceptor) 2-oxidoreductase, EC 1.1.5.3, 1.1.99.5
   H(+) + sn-glycerol 3-phosphate(2-) + FAD ⇌ H(+) + FADH2 + glycerone phosphate  (intracellular)
   Genes: NGR_b07530 or NGR_b17450 or NGR_c30940

25. CDP-diacylglycerol:sn-glycerol-3-phosphate 3-phosphatidyltransferase, EC 2.7.8.5
   H(+) + CMP + 3-(3-sn-phosphatidyl)-sn-glycerol 1-phosphate ⇌ a CDP-diacylglycerol + sn-glycerol 3-phosphate(2-)  (intracellular)
   Genes: NGR_c09190 or MetaCyc_GBYN_917_MONOMER

26. CDP-diacylglycerol:phosphatidylglycerol 3-phosphatidyltransferase, EC 2.7.8.-, 2.7.8.5
   H(+) + CMP + a cardiolipin ⇌ a CDP-diacylglycerol + sn-glycerol 3-phosphate(2-)  (intracellular)
   Genes: NGR_c13620 or MetaCyc_GBYN_1360_MONOMER

27. R07390, EC 2.7.8.-
   alditol + a cardiolipin ⇌ 2 sn-glycerol 3-phosphate(2-)  (intracellular)
   Genes: NGR_c13620 or MetaCyc_GBYN_1360_MONOMER

28. Phosphatidylglycerophosphate phosphohydrolase, EC 3.1.3.27
   H2O + 3-(3-sn-phosphatidyl)-sn-glycerol 1-phosphate ⇌ sn-glycerol 3-phosphate(2-) + phosphate  (intracellular)

Genes: NGR_c08730, MetaCyc_GBYN_871_MONOMER, NGR_c00400, NGR_c27040, MetaCyc_GBYN_40_MONOMER, MetaCyc_GBYN_122_MONOMER, MetaCyc_GBYN_2696_MONOMER, NGR_c09710, NGR_c10880, MetaCyc_GBYN_969_MONOMER, MetaCyc_GBYN_1086_MONOMER, NGR_c14490, MetaCyc_GBYN_1446_MONOMER, NGR_c08310, NGR_c18110, NGR_c32130, MetaCyc_GBYN_3200_MONOMER, NGR_b07530, NGR_b17450, NGR_c30940, NGR_c26790, MetaCyc_GBYN_2671_MONOMER, NGR_c28720, NGR_c01230, NGR_c13390, MetaCyc_GBYN_123_MONOMER, MetaCyc_GBYN_1337_MONOMER, MetaCyc_GBYN_2862_MONOMER, NGR_c08720, MetaCyc_GBYN_870_MONOMER, NGR_c36740, NGR_c09190, MetaCyc_GBYN_917_MONOMER, NGR_c13620, MetaCyc_GBYN_1360_MONOMER, NGR_c21260, MetaCyc_GBYN_2121_MONOMER, NGR_c21270, MetaCyc_GBYN_2122_MONOMER, MetaCyc_GBYN_1031_MONOMER, MetaCyc_GBYN_798_MONOMER, MetaCyc_GBYN_1728_MONOMER

Subsystem: Glycerophospholipid metabolism